# Butanoate metabolism - Rhodoferax sp. GW822-FHT02A01
KEGG pathway rhog00650
Organism: Rhodoferax sp. GW822-FHT02A01 (Prokaryotes > Bacteria > Betaproteobacteria > Rhodoferax)
Derived from the reference map by orthology, which does not show that the pathway is active here.
Only part of this genome's gene assignments is listed here.
Class: Metabolism > Carbohydrate metabolism

Reactions:
* 4-Aminobutanoate <=> Succinate semialdehyde. 4-Aminobutanoate + 2-Oxoglutarate <=> Succinate semialdehyde + L-Glutamate (R01648, EC 2.6.1.19). Catalysed by 4-aminobutyrate aminotransferase: gabT (AAGF34_21645).
* Pyruvate => (S)-2-Acetolactate. (S)-2-Acetolactate + CO2 <=> 2 Pyruvate (R00226, EC 2.2.1.6). Catalysed by acetolactate synthase I/II/III large subunit: AAGF34_18965; acetolactate synthase I/III small subunit: ilvN (AAGF34_18970).
* Poly-beta-hydroxybutyrate <=> (R)-3-((R)-3-Hydroxybutanoyloxy)butanoate. Poly-beta-hydroxybutyrate + H2O <=> Poly[(R)-3-hydroxybutanoate]x + (R)-3-((R)-3-Hydroxybutanoyloxy)butanoate (R05118, EC 3.1.1.75). Catalysed by poly(3-hydroxybutyrate) depolymerase: phaZ (AAGF34_01665), phaZ (AAGF34_19215).
